Pathway: Alanine, aspartate and glutamate metabolism - Shewanella sp. W3-18-1
KEGG pathway shw00250
Organism: Shewanella sp. W3-18-1 (Prokaryotes > Bacteria > other Gammaproteobacteria > Shewanella)
Genes are placed on KEGG's reference pathway by orthology. The organism may not use every step.
Class: Metabolism > Amino acid metabolism

## GABA (gamma-Aminobutyrate) shunt (module M00027, partly present)
1. L-Glutamate => 4-Aminobutanoate. Reaction R00261. No gene is listed for this step.
2. 4-Aminobutanoate <=> Succinate semialdehyde. 4-Aminobutanoate + 2-Oxoglutarate <=> Succinate semialdehyde + L-Glutamate (R01648, EC 2.6.1.19). Catalysed by 4-aminobutyrate aminotransferase / (S)-3-amino-2-methylpropionate transaminase / 5-aminovalerate transaminase: Sputw3181_3064.
3. Succinate semialdehyde => Succinate. Succinate semialdehyde + NAD+ + H2O <=> Succinate + NADH + H+ (R00713, EC 1.2.1.16). Catalysed by succinate-semialdehyde dehydrogenase / glutarate-semialdehyde dehydrogenase: Sputw3181_3065, Sputw3181_0996. Alternatively: Succinate semialdehyde + NADP+ + H2O <=> Succinate + NADPH + H+ (R00714, EC 1.2.1.16, 1.2.1.79). Catalysed by succinate-semialdehyde dehydrogenase / glutarate-semialdehyde dehydrogenase: Sputw3181_3065, Sputw3181_0996.

## Further reactions
* L-Glutamate <=> Ammonia + 2-Oxoglutarate. L-Glutamate + NAD+ + H2O <=> 2-Oxoglutarate + Ammonia + NADH + H+ (R00243, EC 1.4.1.2). Catalysed by glutamate dehydrogenase: Sputw3181_1814.
* L-Glutamate <=> Ammonia + 2-Oxoglutarate. L-Glutamate + NADP+ + H2O <=> 2-Oxoglutarate + Ammonia + NADPH + H+ (R00248, EC 1.4.1.13). Catalysed by glutamate synthase (NADPH) large chain: Sputw3181_3028; glutamate synthase (NADPH) small chain: Sputw3181_3029.
* L-Glutamine + 2-Oxoglutarate => L-Glutamate. 2 L-Glutamate + NADP+ <=> L-Glutamine + 2-Oxoglutarate + NADPH + H+ (R00114, EC 1.4.1.13). Catalysed by glutamate synthase (NADPH) large chain: Sputw3181_3028; glutamate synthase (NADPH) small chain: Sputw3181_3029.
* L-Glutamate => L-Glutamine. ATP + L-Glutamate + Ammonia <=> ADP + Orthophosphate + L-Glutamine (R00253, EC 6.3.1.2). Catalysed by glutamine synthetase: Sputw3181_0266, Sputw3181_3071.
* L-Glutamine => Ammonia + L-Glutamate. L-Glutamine + H2O <=> L-Glutamate + Ammonia (R00256, EC 3.5.1.2, 6.3.5.5). Catalysed by glutaminase: Sputw3181_1314; carbamoyl-phosphate synthase large subunit: Sputw3181_1003; carbamoyl-phosphate synthase small subunit: Sputw3181_1002.
* L-Glutamine => Carbamoyl phosphate. 2 ATP + L-Glutamine + HCO3- + H2O <=> 2 ADP + Orthophosphate + L-Glutamate + Carbamoyl phosphate (R00575, EC 6.3.5.5). Catalysed by carbamoyl-phosphate synthase large subunit: Sputw3181_1003; carbamoyl-phosphate synthase small subunit: Sputw3181_1002.
* L-Glutamine => D-Glucosamine 6-phosphate. L-Glutamine + D-Fructose 6-phosphate <=> L-Glutamate + D-Glucosamine 6-phosphate (R00768, EC 2.6.1.16). Catalysed by glutamine---fructose-6-phosphate transaminase (isomerizing): Sputw3181_3088, Sputw3181_4048.
* L-Glutamine => 5-Phosphoribosylamine. 5-Phosphoribosylamine + Diphosphate + L-Glutamate <=> L-Glutamine + 5-Phospho-alpha-D-ribose 1-diphosphate + H2O (R01072, EC 2.4.2.14). Catalysed by amidophosphoribosyltransferase: Sputw3181_1571.
* (S)-1-Pyrroline-5-carboxylate <=> L-Glutamate. (S)-1-Pyrroline-5-carboxylate + NAD+ + 2 H2O <=> L-Glutamate + NADH + H+ (R00707, EC 1.2.1.88). Catalysed by RHH-type transcriptional regulator, proline utilization regulon repressor / proline dehydrogenase / delta 1-pyrroline-5-carboxylate dehydrogenase: Sputw3181_0845.
* (S)-1-Pyrroline-5-carboxylate <=> L-Glutamate. (S)-1-Pyrroline-5-carboxylate + NADP+ + 2 H2O <=> L-Glutamate + NADPH + H+ (R00708, EC 1.2.1.88). Catalysed by RHH-type transcriptional regulator, proline utilization regulon repressor / proline dehydrogenase / delta 1-pyrroline-5-carboxylate dehydrogenase: Sputw3181_0845.
* L-Alanine <=> Pyruvate. L-Alanine + 2-Oxoglutarate <=> Pyruvate + L-Glutamate (R00258, EC 2.6.1.2). Catalysed by alanine-synthesizing transaminase: Sputw3181_2136.
* Pyruvate => L-Alanine. L-Alanine + NAD+ + H2O <=> Pyruvate + Ammonia + NADH + H+ (R00396, EC 1.4.1.1). Catalysed by alanine dehydrogenase: Sputw3181_1999.
* L-Alanine => Pyruvate. L-Alanine + Glyoxylate <=> Pyruvate + Glycine (R00369, EC 2.6.1.44). Catalysed by alanine-glyoxylate transaminase / serine-glyoxylate transaminase / serine-pyruvate transaminase: Sputw3181_3750.
* L-Aspartate <=> Oxaloacetate. L-Aspartate + 2-Oxoglutarate <=> Oxaloacetate + L-Glutamate (R00355, EC 2.6.1.1). Catalysed by aspartate aminotransferase: Sputw3181_1967.
* L-Aspartate => Oxaloacetate. L-Aspartate + H2O + Oxygen <=> Oxaloacetate + Ammonia + Hydrogen peroxide (R00357, EC 1.4.3.16). Catalysed by L-aspartate oxidase: Sputw3181_3012.
* L-Asparagine => L-Aspartate. L-Asparagine + H2O <=> L-Aspartate + Ammonia (R00485, EC 3.5.1.1). Catalysed by L-asparaginase: Sputw3181_1933; L-asparaginase / beta-aspartyl-peptidase: Sputw3181_2110.
* L-Aspartate <=> L-Asparagine. ATP + L-Aspartate + L-Glutamine + H2O <=> AMP + Diphosphate + L-Asparagine + L-Glutamate (R00578, EC 6.3.5.4). Catalysed by asparagine synthase (glutamine-hydrolysing): Sputw3181_2430.
* L-Aspartate => N6-(1,2-Dicarboxyethyl)-AMP. GTP + IMP + L-Aspartate <=> GDP + Orthophosphate + N6-(1,2-Dicarboxyethyl)-AMP (R01135, EC 6.3.4.4). Catalysed by adenylosuccinate synthase: Sputw3181_3428, Sputw3181_1215.
* N6-(1,2-Dicarboxyethyl)-AMP => Fumarate. N6-(1,2-Dicarboxyethyl)-AMP <=> Fumarate + AMP (R01083, EC 4.3.2.2). Catalysed by adenylosuccinate lyase: Sputw3181_1774.
* L-Aspartate => N-Carbamoyl-L-aspartate. Carbamoyl phosphate + L-Aspartate <=> Orthophosphate + N-Carbamoyl-L-aspartate (R01397, EC 2.1.3.2). Catalysed by aspartate carbamoyltransferase catalytic subunit: Sputw3181_3044.
* L-Aspartate => N-(L-Arginino)succinate. ATP + L-Citrulline + L-Aspartate <=> AMP + Diphosphate + N-(L-Arginino)succinate (R01954, EC 6.3.4.5). Catalysed by argininosuccinate synthase: Sputw3181_3857.
* N-(L-Arginino)succinate => Fumarate. N-(L-Arginino)succinate <=> Fumarate + L-Arginine (R01086, EC 4.3.2.1). Catalysed by argininosuccinate lyase: Sputw3181_3856.
